A KEGG organism pathway
Organism: Rhodanobacter thiooxydans (Prokaryotes > Bacteria > other Gammaproteobacteria > Rhodanobacter) (part 2 of 2)
Genes are placed on KEGG's reference pathway by orthology. The organism may not use every step.

Reaction sequence 13
9) 3-Demethylubiquinol => Ubiquinol. S-Adenosyl-L-methionine + 3-Demethylubiquinol <=> S-Adenosyl-L-homocysteine + Ubiquinol (R12657, EC 2.1.1.64). Catalysed by 2-polyprenyl-6-hydroxyphenyl methylase / 3-demethylubiquinone-9 3-methyltransferase: ubiG.

Reaction sequence 14 (genes listed for only part of it)
1) Malonyl-[acyl-carrier protein] => Malonyl-[acp] methyl ester. S-Adenosyl-L-methionine + Malonyl-[acyl-carrier protein] <=> S-Adenosyl-L-homocysteine + Malonyl-[acp] methyl ester (R09543, EC 2.1.1.197). Catalysed by malonyl-CoA O-methyltransferase: LRK53_00510, bioC (LRK53_03020).
2) Malonyl-[acp] methyl ester => 3-Ketoglutaryl-[acp] methyl ester. Malonyl-[acp] methyl ester + Malonyl-[acyl-carrier protein] <=> 3-Ketoglutaryl-[acp] methyl ester + CO2 + Acyl-carrier protein (R10115, EC 2.3.1.179, 2.3.1.41). Catalysed by 3-oxoacyl-[acyl-carrier-protein] synthase I: LRK53_02270, fabB (LRK53_14695); 3-oxoacyl-[acyl-carrier-protein] synthase II: fabF (LRK53_08895).
3) 3-Ketoglutaryl-[acp] methyl ester => 3-Hydroxyglutaryl-[acp] methyl ester. 3-Ketoglutaryl-[acp] methyl ester + NADPH + H+ <=> 3-Hydroxyglutaryl-[acp] methyl ester + NADP+ (R10116, EC 1.1.1.100). Catalysed by 3-oxoacyl-[acyl-carrier protein] reductase: fabG (LRK53_02255), LRK53_07375, fabG (LRK53_08885), LRK53_18050.
4) 3-Hydroxyglutaryl-[acp] methyl ester => Enoylglutaryl-[acp] methyl ester. 3-Hydroxyglutaryl-[acp] methyl ester <=> Enoylglutaryl-[acp] methyl ester + H2O (R10117, EC 4.2.1.59). Catalysed by 3-hydroxyacyl-[acyl-carrier-protein] dehydratase: LRK53_02230, fabZ (LRK53_06655).
5) Enoylglutaryl-[acp] methyl ester => Glutaryl-[acp] methyl ester. Reaction R10118. No gene is listed for this step.
6) Glutaryl-[acp] methyl ester => 3-Ketopimeloyl-[acp] methyl ester. Glutaryl-[acp] methyl ester + Malonyl-[acyl-carrier protein] <=> 3-Ketopimeloyl-[acp] methyl ester + CO2 + Acyl-carrier protein (R10119, EC 2.3.1.179, 2.3.1.41). Catalysed by 3-oxoacyl-[acyl-carrier-protein] synthase I: LRK53_02270, fabB; 3-oxoacyl-[acyl-carrier-protein] synthase II: fabF.
7) 3-Ketopimeloyl-[acp] methyl ester => 3-Hydroxypimeloyl-[acp] methyl ester. 3-Ketopimeloyl-[acp] methyl ester + NADPH + H+ <=> 3-Hydroxypimeloyl-[acp] methyl ester + NADP+ (R10120, EC 1.1.1.100). Catalysed by 3-oxoacyl-[acyl-carrier protein] reductase: fabG, LRK53_07375, LRK53_18050.
8) 3-Hydroxypimeloyl-[acp] methyl ester => Enoylpimeloyl-[acp] methyl ester. 3-Hydroxypimeloyl-[acp] methyl ester <=> Enoylpimeloyl-[acp] methyl ester + H2O (R10121, EC 4.2.1.59). Catalysed by 3-hydroxyacyl-[acyl-carrier-protein] dehydratase: LRK53_02230, fabZ.
9) Enoylpimeloyl-[acp] methyl ester => Pimeloyl-[acyl-carrier protein] methyl ester. Reaction R10122. No gene is listed for this step.
10) Pimeloyl-[acyl-carrier protein] methyl ester => Pimeloyl-[acyl-carrier protein]. Pimeloyl-[acyl-carrier protein] methyl ester + H2O <=> Pimeloyl-[acyl-carrier protein] + Methanol (R09725, EC 3.1.1.85). Catalysed by pimeloyl-[acyl-carrier protein] methyl ester esterase: bioH (LRK53_03025).

Reaction sequence 15 (genes listed for only part of it)
1) L-Tryptophan => L-Formylkynurenine. L-Tryptophan + Oxygen <=> L-Formylkynurenine (R00678, EC 1.13.11.11). Catalysed by tryptophan 2,3-dioxygenase: LRK53_17255.
2) L-Formylkynurenine => L-Kynurenine. Reaction R01959. No gene is listed for this step.
3) L-Kynurenine => 3-Hydroxy-L-kynurenine. L-Kynurenine + Oxygen + NADPH + H+ <=> 3-Hydroxy-L-kynurenine + NADP+ + H2O (R01960, EC 1.14.13.9). Catalysed by kynurenine 3-monooxygenase: LRK53_12695.
4) 3-Hydroxy-L-kynurenine => 3-Hydroxyanthranilate. 3-Hydroxy-L-kynurenine + H2O <=> 3-Hydroxyanthranilate + L-Alanine (R02668, EC 3.7.1.3). Catalysed by kynureninase: kynU (LRK53_07620).
5) 3-Hydroxyanthranilate => 2-Amino-3-carboxymuconate semialdehyde. 3-Hydroxyanthranilate + Oxygen <=> 2-Amino-3-carboxymuconate semialdehyde (R02665, EC 1.13.11.6). Catalysed by 3-hydroxyanthranilate 3,4-dioxygenase: LRK53_08535.
6) 2-Amino-3-carboxymuconate semialdehyde => Quinolinate. Quinolinate + H2O <=> 2-Amino-3-carboxymuconate semialdehyde (R04293). Non-enzymatic.
7) Quinolinate => Nicotinate D-ribonucleotide. Reaction R03348 (nadC), as in step 3 of reaction sequence 6.
8) Nicotinate D-ribonucleotide => Deamino-NAD+. Reaction R03005 (nadD), as in step 4 of reaction sequence 6.
9) Deamino-NAD+ => NAD+. Reaction R00257 (LRK53_05035), as in step 5 of reaction sequence 6.

Reaction sequence 16
1) L-Glutamine => Carbamoyl phosphate. 2 ATP + L-Glutamine + HCO3- + H2O <=> 2 ADP + Orthophosphate + L-Glutamate + Carbamoyl phosphate (R00575, EC 6.3.5.5). Catalysed by carbamoyl-phosphate synthase large subunit: carB (LRK53_11360); carbamoyl-phosphate synthase small subunit: carA (LRK53_11365).
2) Carbamoyl phosphate => N-Carbamoyl-L-aspartate. Carbamoyl phosphate + L-Aspartate <=> Orthophosphate + N-Carbamoyl-L-aspartate (R01397, EC 2.1.3.2). Catalysed by aspartate carbamoyltransferase catalytic subunit: LRK53_05705.
3) N-Carbamoyl-L-aspartate => (S)-Dihydroorotate. (S)-Dihydroorotate + H2O <=> N-Carbamoyl-L-aspartate (R01993, EC 3.5.2.3). Catalysed by dihydroorotase: pyrC (LRK53_03690).
4) (S)-Dihydroorotate => Orotate. (S)-Dihydroorotate + Quinone <=> Orotate + Hydroquinone (R01868, EC 1.3.5.2). Catalysed by dihydroorotate dehydrogenase: LRK53_12795.
5) Orotate + 5-Phospho-alpha-D-ribose 1-diphosphate => Orotidine 5'-phosphate. Orotidine 5'-phosphate + Diphosphate <=> Orotate + 5-Phospho-alpha-D-ribose 1-diphosphate (R01870, EC 2.4.2.10). Catalysed by orotate phosphoribosyltransferase: pyrE (LRK53_17885).
6) Orotidine 5'-phosphate => UMP. Orotidine 5'-phosphate <=> UMP + CO2 (R00965, EC 4.1.1.23). Catalysed by orotidine-5'-phosphate decarboxylase: pyrF (LRK53_05380).

Reaction sequence 17 (genes listed for only part of it)
1) Sulfur-carrier protein => Adenylyl-[sulfur-carrier protein]. Reaction R07459. No gene is listed for this step.
2) Adenylyl-[sulfur-carrier protein] => Thiocarboxy-[sulfur-carrier protein]. Reaction R07461. No gene is listed for this step.
3) New starting compound: Glycine => Iminoglycine. Glycine + Oxygen <=> Iminoglycine + Hydrogen peroxide (R07463, EC 1.4.3.19). Catalysed by glycine oxidase: LRK53_03800.
4) 1-Deoxy-D-xylulose 5-phosphate + Iminoglycine + Thiocarboxy-[sulfur-carrier protein] => 2-[(2R,5Z)-2-Carboxy-4-methylthiazol-5(2H)-ylidene]ethyl phosphate. 1-Deoxy-D-xylulose 5-phosphate + Iminoglycine + Thiocarboxy-[sulfur-carrier protein] <=> 2-[(2R,5Z)-2-Carboxy-4-methylthiazol-5(2H)-ylidene]ethyl phosphate + Sulfur-carrier protein + 2 H2O (R10247, EC 2.8.1.10). Catalysed by thiazole synthase: LRK53_03810.
5) 2-[(2R,5Z)-2-Carboxy-4-methylthiazol-5(2H)-ylidene]ethyl phosphate => 2-(2-Carboxy-4-methylthiazol-5-yl)ethyl phosphate. Reaction R09977. No gene is listed for this step.
6) New starting compound: Aminoimidazole ribotide => 4-Amino-2-methyl-5-(phosphooxymethyl)pyrimidine. Aminoimidazole ribotide + S-Adenosyl-L-methionine <=> 4-Amino-2-methyl-5-(phosphooxymethyl)pyrimidine + 5'-Deoxyadenosine + L-Methionine + Formate + CO (R03472, EC 4.1.99.17). Catalysed by phosphomethylpyrimidine synthase: thiC (LRK53_03795).
7) 4-Amino-2-methyl-5-(phosphooxymethyl)pyrimidine => 4-Amino-5-hydroxymethyl-2-methylpyrimidine diphosphate. ATP + 4-Amino-2-methyl-5-(phosphooxymethyl)pyrimidine <=> ADP + 4-Amino-5-hydroxymethyl-2-methylpyrimidine diphosphate (R04509, EC 2.7.4.7). Catalysed by hydroxymethylpyrimidine/phosphomethylpyrimidine kinase: thiD (LRK53_03825).
8) 4-Amino-5-hydroxymethyl-2-methylpyrimidine diphosphate + 2-(2-Carboxy-4-methylthiazol-5-yl)ethyl phosphate => Thiamin monophosphate. 4-Amino-5-hydroxymethyl-2-methylpyrimidine diphosphate + 2-(2-Carboxy-4-methylthiazol-5-yl)ethyl phosphate <=> Thiamin monophosphate + Diphosphate + CO2 (R10712, EC 2.5.1.3). Catalysed by thiamine-phosphate pyrophosphorylase: thiE (LRK53_01840), LRK53_03815.
9) Thiamin monophosphate => Thiamin diphosphate. ATP + Thiamin monophosphate <=> ADP + Thiamin diphosphate (R00617, EC 2.7.4.16). Catalysed by thiamine-monophosphate kinase: thiL (LRK53_05440).

Reaction sequence 18 (genes listed for only part of it)
1) D-Erythrose 4-phosphate <=> 4-Phospho-D-erythronate. Reaction R01825. No gene is listed for this step.
2) 4-Phospho-D-erythronate <=> 2-Oxo-3-hydroxy-4-phosphobutanoate. Reaction R04210. No gene is listed for this step.
3) 2-Oxo-3-hydroxy-4-phosphobutanoate <=> O-Phospho-4-hydroxy-L-threonine. O-Phospho-4-hydroxy-L-threonine + 2-Oxoglutarate <=> 2-Oxo-3-hydroxy-4-phosphobutanoate + L-Glutamate (R05085, EC 2.6.1.52). Catalysed by phosphoserine aminotransferase: serC (LRK53_09750).
4) O-Phospho-4-hydroxy-L-threonine => 2-Amino-3-oxo-4-phosphonooxybutyrate. O-Phospho-4-hydroxy-L-threonine + NAD+ <=> 2-Amino-3-oxo-4-phosphonooxybutyrate + NADH + H+ (R05681, EC 1.1.1.262). Catalysed by 4-hydroxythreonine-4-phosphate dehydrogenase: pdxA (LRK53_16185).
5) 2-Amino-3-oxo-4-phosphonooxybutyrate => 3-Amino-2-oxopropyl phosphate. 2-Amino-3-oxo-4-phosphonooxybutyrate <=> 3-Amino-2-oxopropyl phosphate + CO2 (R07406, EC 1.1.1.262). Catalysed by 4-hydroxythreonine-4-phosphate dehydrogenase: pdxA.
6) 3-Amino-2-oxopropyl phosphate => Pyridoxine phosphate. 3-Amino-2-oxopropyl phosphate + 1-Deoxy-D-xylulose 5-phosphate <=> Pyridoxine phosphate + Orthophosphate + 2 H2O (R05838, EC 2.6.99.2). Catalysed by pyridoxine 5-phosphate synthase: LRK53_00050.
7) Pyridoxine phosphate => Pyridoxal phosphate. Pyridoxine phosphate + Oxygen <=> Hydrogen peroxide + Pyridoxal phosphate (R00278, EC 1.4.3.5). Catalysed by pyridoxamine 5'-phosphate oxidase: pdxH (LRK53_05650).

Reaction sequence 19 (genes listed for only part of it)
1) Tetrahydrofolate => 5,10-Methylenetetrahydrofolate. 5,10-Methylenetetrahydrofolate + Glycine + H2O <=> Tetrahydrofolate + L-Serine (R00945, EC 2.1.2.1). Catalysed by glycine hydroxymethyltransferase: LRK53_05390.
2) 5,10-Methylenetetrahydrofolate <=> 5,10-Methenyltetrahydrofolate. 5,10-Methylenetetrahydrofolate + NADP+ <=> 5,10-Methenyltetrahydrofolate + NADPH (R01220, EC 1.5.1.5). Catalysed by methylenetetrahydrofolate dehydrogenase (NADP+) / methenyltetrahydrofolate cyclohydrolase: folD (LRK53_11165).
3) 5,10-Methenyltetrahydrofolate <=> 10-Formyltetrahydrofolate. 5,10-Methenyltetrahydrofolate + H2O <=> 10-Formyltetrahydrofolate + H+ (R01655, EC 3.5.4.9). Catalysed by methylenetetrahydrofolate dehydrogenase (NADP+) / methenyltetrahydrofolate cyclohydrolase: folD.
4) 10-Formyltetrahydrofolate => Tetrahydrofolate. Reaction R00943. No gene is listed for this step.

Further reactions
- 1,4-Dihydroxy-2-naphthoyl-CoA => 1,4-Dihydroxy-2-naphthoate. 1,4-Dihydroxy-2-naphthoyl-CoA + H2O <=> 1,4-Dihydroxy-2-naphthoate + CoA (R07262, EC 3.1.2.28). Catalysed by 1,4-dihydroxy-2-naphthoyl-CoA hydrolase: LRK53_01505.
- Hydrogenobyrinate a,c diamide => Cob(II)yrinate a,c diamide. Hydrogenobyrinate a,c diamide + Cobalt ion + ATP + H2O <=> Cob(II)yrinate a,c diamide + Orthophosphate + ADP + H+ (R05227, EC 6.6.1.2). Catalysed by cobaltochelatase CobS: LRK53_18360.
- Demethylmenaquinol => Menaquinol. Demethylmenaquinol + S-Adenosyl-L-methionine <=> Menaquinol + S-Adenosyl-L-homocysteine (R09736, EC 2.1.1.163). Catalysed by demethylmenaquinone methyltransferase / 2-methoxy-6-polyprenyl-1,4-benzoquinol methylase: ubiE.
- Cob(II)yrinate a,c diamide => Adenosyl cobyrinate a,c diamide. 2 ATP + 2 Cob(II)yrinate a,c diamide + [Reduced NADPH---hemoprotein reductase] <=> 2 Triphosphate + 2 Adenosyl cobyrinate a,c diamide + [Oxidized NADPH---hemoprotein reductase] (R12184, EC 2.5.1.17). Catalysed by cob(I)alamin adenosyltransferase: LRK53_16165.
- Coproporphyrin III => Fe-coproporphyrin III. Fe-coproporphyrin III + 2 H+ <=> Coproporphyrin III + Fe2+ (R11329, EC 4.99.1.9). Catalysed by protoporphyrin/coproporphyrin ferrochelatase: hemH.
- D-Glucose 1-phosphate => UDP-glucose. UTP + D-Glucose 1-phosphate <=> Diphosphate + UDP-glucose (R00289, EC 2.7.7.9). Catalysed by UTP--glucose-1-phosphate uridylyltransferase: galU (LRK53_11295).
- UDP-glucose => UDP-glucuronate. UDP-glucose + H2O + 2 NAD+ <=> UDP-glucuronate + 2 NADH + 2 H+ (R00286, EC 1.1.1.22). Catalysed by UDPglucose 6-dehydrogenase: LRK53_12035.
- Thiamin monophosphate => Thiamine. Thiamin monophosphate + H2O <=> Thiamine + Orthophosphate (R02135, EC 3.1.3.1). Catalysed by alkaline phosphatase: LRK53_03230.
- (2R)-O-Phospho-3-sulfolactate => (2R)-3-Sulfolactate. (2R)-O-Phospho-3-sulfolactate + H2O <=> (2R)-3-Sulfolactate + Orthophosphate (R05789, EC 3.1.3.71). Catalysed by 2-phosphosulfolactate phosphatase: LRK53_10595, LRK53_10700.
- GTP => (8S)-3',8-Cyclo-7,8-dihydroguanosine 5'-triphosphate. GTP + S-Adenosyl-L-methionine + Reduced acceptor <=> (8S)-3',8-Cyclo-7,8-dihydroguanosine 5'-triphosphate + 5'-Deoxyadenosine + L-Methionine + Acceptor (R09394, EC 4.1.99.22). Catalysed by GTP 3',8-cyclase: moaA (LRK53_14655).
- Precursor Z => Molybdopterin. Precursor Z + 2 Thiocarboxy-[sulfur-carrier protein] <=> Molybdopterin + 2 Sulfur-carrier protein (R09395, EC 2.8.1.12). Catalysed by molybdopterin synthase catalytic subunit: LRK53_14635.
- Adenylated molybdopterin => Molybdoenzyme molybdenum cofactor. Adenylated molybdopterin + Molybdate <=> Molybdoenzyme molybdenum cofactor + AMP + H2O (R09735, EC 2.10.1.1). Catalysed by molybdopterin molybdotransferase: LRK53_14645.
- 8-Amino-7-(carboxyamino)nonanoate => Dethiobiotin. 8-Amino-7-(carboxyamino)nonanoate + ATP <=> Dethiobiotin + ADP + Orthophosphate (R12934, EC 6.3.3.3). Catalysed by dethiobiotin synthetase: bioD.
- 4-Amino-4-deoxychorismate => 4-Aminobenzoate. 4-Amino-4-deoxychorismate <=> 4-Aminobenzoate + Pyruvate (R05553, EC 4.1.3.38). Catalysed by 4-amino-4-deoxychorismate lyase: pabC (LRK53_08905).
- Phylloquinone => Phylloquinol. Phylloquinone + NADH + H+ <=> Phylloquinol + NAD+ (R03816, EC 1.6.5.2). Catalysed by NAD(P)H dehydrogenase (quinone): wrbA (LRK53_06160).
- Heme => Heme O. Heme + H2O + trans,trans-Farnesyl diphosphate <=> Heme O + Diphosphate (R07411, EC 2.5.1.141). Catalysed by heme o synthase: cyoE (LRK53_01315).
- Heme O => Heme A. Heme O + H2O + 2 Acceptor <=> Heme A + 2 Reduced acceptor (R07412, EC 1.17.99.9). Catalysed by heme a synthase: LRK53_01310.
- GTP => 7,8-Dihydroneopterin 3'-triphosphate. GTP + H2O <=> 7,8-Dihydroneopterin 3'-triphosphate + Formate (R00424, EC 3.5.4.16). Catalysed by GTP cyclohydrolase IA: folE; GTP cyclohydrolase IB: folE2.
- 7,8-Dihydroneopterin 3'-triphosphate => 6-Pyruvoyltetrahydropterin. 7,8-Dihydroneopterin 3'-triphosphate <=> 6-Pyruvoyltetrahydropterin + Triphosphate (R04286, EC 4.2.3.12). Catalysed by 6-pyruvoyltetrahydropterin/6-carboxytetrahydropterin synthase: queD (LRK53_02150).
- 4-Methyl-5-(2-phosphooxyethyl)thiazole + 4-Amino-5-hydroxymethyl-2-methylpyrimidine diphosphate => Thiamin monophosphate. 4-Amino-5-hydroxymethyl-2-methylpyrimidine diphosphate + 4-Methyl-5-(2-phosphooxyethyl)thiazole <=> Diphosphate + Thiamin monophosphate (R03223, EC 2.5.1.3). Catalysed by thiamine-phosphate pyrophosphorylase: thiE, LRK53_03815.
- Menaquinone => Menaquinol. Menaquinone + H+ + NADH <=> Menaquinol + NAD+ (R02964, EC 1.6.5.2). Catalysed by NAD(P)H dehydrogenase (quinone): wrbA.
- NAD+ => NADP+. ATP + NAD+ <=> ADP + NADP+ (R00104, EC 2.7.1.23). Catalysed by NAD+ kinase: LRK53_07950.
- Dihydrofolate <=> Folate. Dihydrofolate + NAD+ <=> Folate + NADH + H+ (R02235, EC 1.5.1.3). Catalysed by dihydrofolate reductase: LRK53_05910.
- Folate => Tetrahydrofolate. Tetrahydrofolate + 2 NAD+ <=> Folate + 2 NADH + 2 H+ (R00937, EC 1.5.1.3). Catalysed by dihydrofolate reductase: LRK53_05910.
- Tetrahydrofolate <=> THF-L-glutamate. ATP + Tetrahydrofolate + L-Glutamate <=> ADP + Orthophosphate + THF-L-glutamate (R00942, EC 6.3.2.17). Catalysed by dihydrofolate synthase / folylpolyglutamate synthase: folC.
- Folate => Tetrahydrofolate. Tetrahydrofolate + 2 NADP+ <=> Folate + 2 NADPH + 2 H+ (R00940, EC 1.5.1.3). Catalysed by dihydrofolate reductase: LRK53_05910.
- Dihydrofolate <=> Folate. Dihydrofolate + NADP+ <=> Folate + NADPH + H+ (R02236, EC 1.5.1.3). Catalysed by dihydrofolate reductase: LRK53_05910.
- UDP-glucuronate <=> UDP-D-galacturonate (R01385, EC 5.1.3.6). Catalysed by UDP-glucuronate 4-epimerase: LRK53_06725, LRK53_11630.
- 4-Amino-5-hydroxymethyl-2-methylpyrimidine => 4-Amino-2-methyl-5-(phosphooxymethyl)pyrimidine. ATP + 4-Amino-5-hydroxymethyl-2-methylpyrimidine <=> ADP + 4-Amino-2-methyl-5-(phosphooxymethyl)pyrimidine (R03471, EC 2.7.1.49). Catalysed by hydroxymethylpyrimidine/phosphomethylpyrimidine kinase: thiD.
- Enzyme N6-(dihydrolipoyl)lysine <=> Enzyme N6-(lipoyl)lysine. Enzyme N6-(dihydrolipoyl)lysine + NAD+ <=> Enzyme N6-(lipoyl)lysine + NADH + H+ (R07618, EC 1.8.1.4). Catalysed by dihydrolipoyl dehydrogenase: lpdA (LRK53_04190), lpdA (LRK53_09150).
- L-Methionine => S-Adenosyl-L-methionine. Orthophosphate + Diphosphate + S-Adenosyl-L-methionine <=> ATP + L-Methionine + H2O (R00177, EC 2.5.1.6). Catalysed by S-adenosylmethionine synthetase: metK (LRK53_16455).
- Nicotinamide => Nicotinate. Nicotinamide + H2O <=> Nicotinate + Ammonia (R01268, EC 3.5.1.19). Catalysed by nicotinamidase/pyrazinamidase: LRK53_17470.
- Nicotinate => Nicotinate D-ribonucleotide. Nicotinate D-ribonucleotide + Diphosphate + ADP + Orthophosphate <=> Nicotinate + 5-Phospho-alpha-D-ribose 1-diphosphate + ATP + H2O + H+ (R01724, EC 6.3.4.21). Catalysed by nicotinate phosphoribosyltransferase: pncB (LRK53_13875).
- Cob(I)alamin => Cobamide coenzyme. ATP + Cob(I)alamin <=> Triphosphate + Cobamide coenzyme (R01492, EC 2.5.1.17). Catalysed by cob(I)alamin adenosyltransferase: LRK53_16165.
- Biopterin => Tetrahydrobiopterin. Tetrahydrobiopterin + 2 NADP+ <=> Biopterin + 2 NADPH + 2 H+ (R01812, EC 1.5.1.33). Catalysed by pteridine reductase: LRK53_01100.
- 3-(4-Hydroxyphenyl)pyruvate => Homogentisate. 3-(4-Hydroxyphenyl)pyruvate + Oxygen <=> Homogentisate + CO2 (R02521, EC 1.13.11.27). Catalysed by 4-hydroxyphenylpyruvate dioxygenase: hppD (LRK53_17215).
- Octanoic acid => [Lipoyl-carrier protein E2]-N6-octanoyl-L-lysine. ATP + Octanoic acid + Lipoyl-carrier protein E2 <=> [Lipoyl-carrier protein E2]-N6-octanoyl-L-lysine + AMP + Diphosphate (R12429, EC 6.3.1.20). Catalysed by lipoate---protein ligase: LRK53_14225.
- Biopterin => 7,8-Dihydrobiopterin. 7,8-Dihydrobiopterin + NADP+ <=> Biopterin + NADPH + H+ (R12644, EC 1.5.1.33). Catalysed by pteridine reductase: LRK53_01100.
- 7,8-Dihydrobiopterin => Tetrahydrobiopterin. Tetrahydrobiopterin + NADP+ <=> 7,8-Dihydrobiopterin + NADPH + H+ (R11765, EC 1.5.1.3, 1.5.1.33). Catalysed by dihydrofolate reductase: LRK53_05910; pteridine reductase: LRK53_01100.
- THF-polyglutamate <=> THF-polyglutamate. ATP + THF-polyglutamate(n) + L-Glutamate <=> ADP + Orthophosphate + THF-polyglutamate(n+1) (R04241, EC 6.3.2.17). Catalysed by dihydrofolate synthase / folylpolyglutamate synthase: folC.

The pathway described above: Biosynthesis of cofactors - Rhodanobacter thiooxydans
KEGG pathway rth01240

Modules complete in this genome
- Riboflavin biosynthesis, plants and bacteria, GTP => riboflavin/FMN/FAD (M00125)
- Tetrahydrofolate biosynthesis, GTP => THF (M00126)
- Adenine ribonucleotide biosynthesis, IMP => ADP,ATP (M00049)
- Pyrimidine ribonucleotide biosynthesis, UMP => UDP/UTP,CDP/CTP (M00052)
- NAD biosynthesis, aspartate => quinolinate => NAD (M00115)
- Glutathione biosynthesis, glutamate => glutathione (M00118)
- Pantothenate biosynthesis, valine/L-aspartate => pantothenate (M00119)
- Coenzyme A biosynthesis, pantothenate => CoA (M00120)
- Heme biosynthesis, plants and bacteria, glutamate => heme (M00121)
- Biotin biosynthesis, pimeloyl-ACP/CoA => biotin (M00123)
- Siroheme biosynthesis, glutamyl-tRNA => siroheme (M00846)
- Lipoic acid biosynthesis, plants and bacteria, octanoyl-ACP => dihydrolipoyl-E2/H (M00881)
